bin42.mdl (vicru93/Community-scale-metabolic-modelling-in-AD): Propanoate metabolism
Organism: an organism or community that the file does not name
3 reactions and 12 genes.
The model file names no subsystems; reactions are grouped by the subsystem or pathway that their identifiers have in BiGG, VMH, KEGG or MetaCyc, so a group may be only a fragment of its pathway.

reaction | equation | compartment | EC | gene rule | PMID
Propionyladenylate:CoA propionyltransferase | CoA + Propionyladenylate → AMP + H+ + Propionyl-CoA | cytosol | 6.2.1.1, 6.2.1.17 | bin42_SPAdes_re-assembly_contigs.fa_assembly.RAST.CDS.1052_mRNA and bin42_SPAdes_re-assembly_contigs.fa_assembly.RAST.CDS.1050 and bin42_SPAdes_re-assembly_contigs.fa_assembly.RAST.CDS.1052 and bin42_SPAdes_re-assembly_contigs.fa_assembly.RAST.CDS.1050_mRNA | -
2-oxobutanoate:ferredoxin 2-oxidoreductase (CoA-propanoylating) | CoA + 2-Oxobutyrate + 2 Oxidizedferredoxin → CO2 + H+ + Propionyl-CoA + 2 Reducedferredoxin | cytosol | 1.2.7.2, 1.2.7.1 | bin42_SPAdes_re-assembly_contigs.fa_assembly.RAST.CDS.1075_mRNA and bin42_SPAdes_re-assembly_contigs.fa_assembly.RAST.CDS.1073_mRNA and bin42_SPAdes_re-assembly_contigs.fa_assembly.RAST.CDS.1076 and bin42_SPAdes_re-assembly_contigs.fa_assembly.RAST.CDS.1075 and bin42_SPAdes_re-assembly_contigs.fa_assembly.RAST.CDS.1074_mRNA and bin42_SPAdes_re-assembly_contigs.fa_assembly.RAST.CDS.1074 and bin42_SPAdes_re-assembly_contigs.fa_assembly.RAST.CDS.1073 and bin42_SPAdes_re-assembly_contigs.fa_assembly.RAST.CDS.1076_mRNA | -
1-aminocyclopropane-1-carboxylate aminohydrolase (isomerizing) | NH3 + 2-Oxobutyrate → 1-Aminocyclopropane-1-carboxylate + H2O | cytosol | 4.1.99.4, 3.5.99.7 | - | -